Lysine metabolism in Staphylococcus aureus M1253
Subsystem of AGORA2 Staphylococcus aureus M1253, a genome-scale metabolic model of Staphylococcus aureus M1253, version 2.01. It holds 8 reactions and 8 genes.

- L-Aspartate 4-semialdehyde + Pyruvate <=> 4-hydroxy-tetrahydrodipicolinate + H2O + H+ in the cytosol. 4-hydroxy-tetrahydrodipicolinate synthase, encoded by 1158480.3.2233.peg.
- 4-hydroxy-tetrahydrodipicolinate + H+ + NADH <=> H2O + NAD+ + 2,3,4,5-Tetrahydrodipicolinate in the cytosol. 4-hydroxy-tetrahydrodipicolinate reductase, encoded by 1158480.3.2234.peg.
- L-glutamate + H2O + H+ + 2,3,4,5-Tetrahydrodipicolinate => LL-2,6-Diaminoheptanedioate + 2-Oxoglutarate in the cytosol. L,L-diaminopimelate aminotransferase (irreversible), encoded by 1158480.3.2235.peg.
- LL-2,6-Diaminoheptanedioate <=> meso-2,6-Diaminoheptanedioate in the cytosol. diaminopimelate epimerase (EC 5.1.1.7), encoded by U7E_RS15225.
- meso-2,6-Diaminoheptanedioate + H+ => CO2 + L-lysine in the cytosol. diaminopimelate decarboxylase (EC 4.1.1.20), encoded by 1158480.3.2516_21.peg.
- H+ + L-lysine => 1,5-Diaminopentane + CO2 in the cytosol. lysine decarboxylase (EC 4.1.1.18), encoded by U7E_RS10415.
- 2-Oxoglutarate + N6-Acetyl-LL-2,6-diaminoheptanedioate <=> N Acetyl L 2 amino 6 oxopimelate + L-glutamate in the cytosol. Acetyl-L,L-diaminopimelate aminotransferase (EC 2.6.1.-), encoded by 1158480.3.2236.peg.
- H2O + N6-Acetyl-LL-2,6-diaminoheptanedioate => LL-2,6-Diaminoheptanedioate + Acetate in the cytosol. N-acetyl-L,L-diaminopimelate deacetylase irreversible, encoded by 1158480.3.2237_18.peg.